Cardiolipin Biosynthesis CL(12:0/12:0/i-15:0/22:0) (SMP0263732)

Organism: Mus musculus
Category: Metabolite Pathway / Metabolic

Description
Cardiolipin (CL) is an important component of the inner mitochondrial membrane where it constitutes about 20% of the total lipid composition. It is essential for the optimal function of numerous enzymes that are involved in mitochondrial energy metabolism (Wikipedia). Cardiolipin biosynthesis occurs mainly in the mitochondria, but there also exists an alternative synthesis route for CDP-diacylglycerol that takes place in the endoplasmic reticulum. This second route may supplement this pathway. All membrane-localized enzymes are coloured dark green in the image. First, dihydroxyacetone phosphate (or glycerone phosphate) from glycolysis is used by the cytosolic enzyme glycerol-3-phosphate dehydrogenase [NAD(+)] to synthesize sn-glycerol 3-phosphate. Second, the mitochondrial outer membrane enzyme glycerol-3-phosphate acyltransferase esterifies an acyl-group to the sn-1 position of sn-glycerol 3-phosphate to form 1-acyl-sn-glycerol 3-phosphate (lysophosphatidic acid or LPA). Third, the enzyme 1-acyl-sn-glycerol-3-phosphate acyltransferase converts LPA into phosphatidic acid (PA or 1,2-diacyl-sn-glycerol 3-phosphate) by esterifying an acyl-group to the sn-2 position of the glycerol backbone. PA is then transferred to the inner mitochondrial membrane to continue cardiolipin synthesis. Fourth, magnesium-dependent phosphatidate cytidylyltransferase catalyzes the conversion of PA into CDP-diacylglycerol. Fifth, CDP-diacylglycerol--glycerol-3-phosphate 3-phosphatidyltransferase synthesizes phosphatidylglycerophosphate (PGP). Sixth, phosphatidylglycerophosphatase and protein-tyrosine phosphatase dephosphorylates PGP to form phosphatidylglycerol (PG). Last, cardiolipin synthase catalyzes the synthesis of cardiolipin by transferring a phosphatidyl group from a second CDP-diacylglycerol to PG. It requires a divalent metal cation cofactor.

References
PMID 3027100, PMID 3755721, PMID 3015943, PMID 1721057, PMID 16682971, PMID 16141072